AGORA2 Escherichia coli LCT EC59: Bile acid metabolism
Organism: Escherichia coli LCT EC59
6 reactions and 2 genes.

- Cholate + NAD+ ⇌ 3alpha,12alpha-Dihydroxy-7-oxo-5beta-cholanate + H+ + NADH in the cytosol. 7-alpha-hydroxysteroid dehydrogenase, no gene assigned.
- Cholate [periplasm] + NAD+ [cytosol] ⇌ 3alpha,12alpha-Dihydroxy-7-oxo-5beta-cholanate [periplasm] + H+ [cytosol] + NADH [cytosol]. 7-alpha hydroxysteroid dehydrogenase, NAD+ dependent, cholate specific, periplasmatic, no gene assigned.
- chenodeoxycholate [periplasm] + NAD+ [cytosol] ⇌ 7-Dehydrochenodeoxycholate [periplasm] + H+ [cytosol] + NADH [cytosol]. 7-alpha hydroxysteroid dehydrogenase, NAD+ dependent, chenodeoxycholate specific, periplasmatic, no gene assigned.
- Glycodeoxycholic Acid + H2O → deoxycholic acid + Glycine + H+ in the periplasm. Glycodeoxycholate hydrolysis by bile salt hydrolase (EC 3.5.1.24), periplasmatic, no gene assigned.
- 3alpha,7alpha,12alpha,24-Tetrahydroxy-5beta-cholestanoyl-CoA + NAD+ ⇌ 3alpha,7alpha,12alpha-trihydroxy-24-oxo-5beta-cholestan-26-oyl-CoA(4-) + H+ + NADH in the cytosol. rxn03289, encoded by D836_RS0110755 or D836_RS0102790.
- H2O + Taurodeoxycholic acid → deoxycholic acid + Taurine in the periplasm. Taurodeoxycholate hydrolysis by bile salt hydrolase (EC 3.5.1.24), periplasmatic, no gene assigned.